# Cardiolipin Biosynthesis CL(8:0/10:0/12:0/16:0) (SMP0226185)

Organism: Homo sapiens
Category: Metabolite Pathway / Metabolic

## Description
Cardiolipin (CL) is an important component of the inner mitochondrial membrane where it constitutes about 20% of the total lipid composition. It is essential for the optimal function of numerous enzymes that are involved in mitochondrial energy metabolism (Wikipedia). Cardiolipin biosynthesis occurs mainly in the mitochondria, but there also exists an alternative synthesis route for CDP-diacylglycerol that takes place in the endoplasmic reticulum. This second route may supplement this pathway. All membrane-localized enzymes are coloured dark green in the image. First, dihydroxyacetone phosphate (or glycerone phosphate) from glycolysis is used by the cytosolic enzyme glycerol-3-phosphate dehydrogenase [NAD(+)] to synthesize sn-glycerol 3-phosphate. Second, the mitochondrial outer membrane enzyme glycerol-3-phosphate acyltransferase esterifies an acyl-group to the sn-1 position of sn-glycerol 3-phosphate to form 1-acyl-sn-glycerol 3-phosphate (lysophosphatidic acid or LPA). Third, the enzyme 1-acyl-sn-glycerol-3-phosphate acyltransferase converts LPA into phosphatidic acid (PA or 1,2-diacyl-sn-glycerol 3-phosphate) by esterifying an acyl-group to the sn-2 position of the glycerol backbone. PA is then transferred to the inner mitochondrial membrane to continue cardiolipin synthesis. Fourth, magnesium-dependent phosphatidate cytidylyltransferase catalyzes the conversion of PA into CDP-diacylglycerol. Fifth, CDP-diacylglycerol--glycerol-3-phosphate 3-phosphatidyltransferase synthesizes phosphatidylglycerophosphate (PGP). Sixth, phosphatidylglycerophosphatase and protein-tyrosine phosphatase dephosphorylates PGP to form phosphatidylglycerol (PG). Last, cardiolipin synthase catalyzes the synthesis of cardiolipin by transferring a phosphatidyl group from a second CDP-diacylglycerol to PG. It requires a divalent metal cation cofactor.

## Reactions among these elements
1. Dihydroxyacetone phosphate + NADH => Glycerol 3-phosphate + NAD; catalyst: Glycerol-3-phosphate dehydrogenase [NAD(+)], cytoplasmic (GPD1)
2. Octanoyl-CoA + Glycerol 3-phosphate => Coenzyme A + LysoPA(8:0/0:0); catalyst: Glycerol-3-phosphate acyltransferase (GPAM)

## Proteins
Glycerol-3-phosphate dehydrogenase [NAD(+)], cytoplasmic (GPD1, P21695); 1-Acyl-sn-glycerol-3-phosphate acyltransferase epsilon (AGPAT5, Q9NUQ2); Phosphatidate cytidylyltransferase 2 (CDS2, O95674); CDP-diacylglycerol--glycerol-3-phosphate 3-phosphatidyltransferase, mitochondrial (PGS1, Q32NB8); Phosphatidylglycerophosphatase and protein-tyrosine phosphatase 1 (PTPMT1, Q8WUK0); Cardiolipin synthase (CRLS1, Q9UJA2); Glycerol-3-phosphate acyltransferase

## Genes in the diagram
GPAM

## Metabolites
CDP-DG(12:0/16:0); Coenzyme A; Cytidine monophosphate; Cytidine triphosphate; Decanoyl-CoA; Dihydroxyacetone phosphate; Glycerol 3-phosphate; Hydrogen Ion; LysoPA(8:0/0:0); NAD; NADH; Octanoyl-CoA; PA(8:0/10:0); PG(16:0/16:0); Phosphate; Pyrophosphate; Water

## References
PMID 16678169, PMID 21173190, PMID 22409430, PMID 16460752, PMID 24549054, PMID 7772607, PMID 14702039, PMID 17974005